One subsystem of Model Exported from COBRA Toolbox (CarolinSchulte/bacteroid-metabolism), a genome-scale metabolic model of an organism or community that the file does not name: 9 reactions and 11 genes.

- ATP + L-Aspartate <=> ADP + 4-Phospho-L-aspartate in the cytosol_0. aspartate kinase (EC 2.7.2.4), encoded by RL_RS22100. AspC detected in bacteroid proteome; insertions cause growth defects on minimal media according to Wheatley et al. 2017
- NADPH + H+ + 4-Phospho-L-aspartate => NADP + Phosphate + L-Aspartate4-semialdehyde in the cytosol_0. aspartate-semialdehyde dehydrogenase (EC 1.2.1.11), encoded by RL_RS24260. Asd detected in bacteroid proteome
- Pyruvate + L-Aspartate4-semialdehyde => 2 H2O + H+ + Dihydrodipicolinate in the cytosol_0. dihydrodipicolinate synthase (EC 4.2.1.52), encoded by RL_RS07805 and (RL_RS26375 or RL_RS28740). All proteins detected in bacteroid proteome; RL_RS32965 also predicted to have this function, but only insertions in mosA and RL_RS26375 cause growth defects in minimal media according to Wheatley et al. 2017
- NADP + tetrahydrodipicolinate <=> NADPH + H+ + Dihydrodipicolinate in the cytosol_0. dihydrodipicolinate reductase (EC 1.3.1.26), encoded by RL_RS00950. DapB1 detected in bacteroid proteome; gene essential for growth on minimal media according to Wheatley et al. 2017
- H2O + Succinyl-CoA + tetrahydrodipicolinate <=> CoA + N-Succinyl-L-2-amino-6-oxopimelate in the cytosol_0. 2-3-4-5-tetrahydropyridine-2-carboxylate N-succinyltransferase (EC 2.3.1.117), encoded by RL_RS02275. DapD detected in bacteroid proteome; gene essential for growth on minimal media according to Wheatley et al. 2017
- L-Glutamate + N-Succinyl-L-2-amino-6-oxopimelate => 2-Oxoglutarate + N-Succinyl-L-2,6-diaminopimelate in the cytosol_0. N-Succinyl-L-2,6-diaminoheptanedioate:2-ocoglytarate (EC 2.6.1.17), encoded by RL_RS02885. GabT2 detected in bacteroid proteome; insertions cause growth defects on minimal media according to Wheatley et al. 2017
- H2O + N-Succinyl-L-2,6-diaminopimelate <=> Succinate + LL-2,6-Diaminopimelate in the cytosol_0. succinyl-diaminopimelate desuccinylase (EC 3.5.1.18), encoded by RL_RS02270. DapE detected in bacteroid proteome; gene essential for growth on minimal media according to Wheatley et al. 2017
- LL-2,6-Diaminopimelate <=> meso-2,6-Diaminopimelate in the cytosol_0. diaminopimelate epimerase (EC 5.1.1.7), encoded by RL_RS23415. Gene essential for growth on minimal media according to Wheatley et al. 2017
- H+ + meso-2,6-Diaminopimelate => CO2 + L-Lysine in the cytosol_0. diaminopimelate decarboxylase (DAP decarboxylate) (EC 4.1.1.20), encoded by RL_RS22305. LysA detected in bacteroid proteome; insertions in the gene cause growth defects on minimal media according to Wheatley et al. 2017

Subsystem: Lysine metabolism